A KEGG organism pathway
Organism: Sphingopyxis sp. BSN-002 (Prokaryotes > Bacteria > Alphaproteobacteria > Sphingopyxis)
Derived from the reference map by orthology, which does not show that the pathway is active here.

## Reaction sequence 1
1) UMP <=> UDP. ATP + UMP <=> ADP + UDP (R00158, EC 2.7.4.22). Catalysed by uridylate kinase: pyrH (L7H23_06330).
2) UDP <=> UTP. ATP + UDP <=> ADP + UTP (R00156, EC 2.7.4.6). Catalysed by nucleoside-diphosphate kinase: ndk (L7H23_05105).
3) UTP => CTP. ATP + UTP + Ammonia <=> ADP + Orthophosphate + CTP (R00571, EC 6.3.4.2). Catalysed by CTP synthase: L7H23_02725. Alternatively: ATP + UTP + L-Glutamine + H2O <=> ADP + Orthophosphate + CTP + L-Glutamate (R00573, EC 6.3.4.2). Catalysed by CTP synthase: L7H23_02725.
4) CTP <=> CDP. ATP + CDP <=> ADP + CTP (R00570, EC 2.7.4.6). Catalysed by nucleoside-diphosphate kinase: ndk.

## Reaction sequence 2
1) L-Aspartate => Iminoaspartate. L-Aspartate + Oxygen <=> Iminoaspartate + Hydrogen peroxide (R00481, EC 1.4.3.16). Catalysed by L-aspartate oxidase: nadB (L7H23_12460).
2) Iminoaspartate => Quinolinate. Quinolinate + 2 H2O + Orthophosphate <=> Iminoaspartate + Glycerone phosphate (R04292, EC 2.5.1.72). Catalysed by quinolinate synthase: nadA (L7H23_15790).
3) Quinolinate => Nicotinate D-ribonucleotide. Nicotinate D-ribonucleotide + Diphosphate + CO2 <=> Quinolinate + 5-Phospho-alpha-D-ribose 1-diphosphate (R03348, EC 2.4.2.19). Catalysed by nicotinate-nucleotide pyrophosphorylase (carboxylating): nadC (L7H23_02915).
4) Nicotinate D-ribonucleotide => Deamino-NAD+. ATP + Nicotinate D-ribonucleotide <=> Diphosphate + Deamino-NAD+ (R03005, EC 2.7.7.18). Catalysed by nicotinate-nucleotide adenylyltransferase: L7H23_14460.
5) Deamino-NAD+ => NAD+. ATP + Deamino-NAD+ + Ammonia <=> AMP + Diphosphate + NAD+ (R00189, EC 6.3.1.5). Catalysed by NAD+ synthase: L7H23_10290.

## Reaction sequence 3
1) Pantothenate => D-4'-Phosphopantothenate. ATP + Pantothenate <=> ADP + D-4'-Phosphopantothenate (R03018, EC 2.7.1.33). Catalysed by type III pantothenate kinase: L7H23_00960.
2) D-4'-Phosphopantothenate => (R)-4'-Phosphopantothenoyl-L-cysteine. CTP + D-4'-Phosphopantothenate + L-Cysteine <=> CMP + Diphosphate + (R)-4'-Phosphopantothenoyl-L-cysteine (R04231, EC 6.3.2.5). Catalysed by phosphopantothenoylcysteine decarboxylase / phosphopantothenate---cysteine ligase: coaBC (L7H23_09230).
3) (R)-4'-Phosphopantothenoyl-L-cysteine => Pantetheine 4'-phosphate. (R)-4'-Phosphopantothenoyl-L-cysteine <=> Pantetheine 4'-phosphate + CO2 (R03269, EC 4.1.1.36). Catalysed by phosphopantothenoylcysteine decarboxylase / phosphopantothenate---cysteine ligase: coaBC.
4) Pantetheine 4'-phosphate => Dephospho-CoA. ATP + Pantetheine 4'-phosphate <=> Diphosphate + Dephospho-CoA (R03035, EC 2.7.7.3). Catalysed by pantetheine-phosphate adenylyltransferase: coaD (L7H23_07240).
5) Dephospho-CoA => CoA. ATP + Dephospho-CoA <=> ADP + CoA (R00130, EC 2.7.1.24). Catalysed by dephospho-CoA kinase: coaE (L7H23_10625).

## Reaction sequence 4
1) Pimeloyl-[acyl-carrier protein] => 8-Amino-7-oxononanoate. Pimeloyl-[acyl-carrier protein] + L-Alanine <=> 8-Amino-7-oxononanoate + Acyl-carrier protein + CO2 (R10124, EC 2.3.1.47). Catalysed by 8-amino-7-oxononanoate synthase: L7H23_04610, L7H23_07120.
2) New starting compound: Pimeloyl-CoA => 8-Amino-7-oxononanoate. Pimeloyl-CoA + L-Alanine <=> 8-Amino-7-oxononanoate + CoA + CO2 (R03210, EC 2.3.1.47). Catalysed by 8-amino-7-oxononanoate synthase: L7H23_04610, L7H23_07120.
3) 8-Amino-7-oxononanoate => 7,8-Diaminononanoate. S-Adenosyl-L-methionine + 8-Amino-7-oxononanoate <=> S-Adenosyl-4-methylthio-2-oxobutanoate + 7,8-Diaminononanoate (R03231, EC 2.6.1.62). Catalysed by adenosylmethionine---8-amino-7-oxononanoate aminotransferase: L7H23_04620.
4) 7,8-Diaminononanoate => Dethiobiotin. ATP + 7,8-Diaminononanoate + CO2 <=> ADP + Orthophosphate + Dethiobiotin (R03182, EC 6.3.3.3). Catalysed by dethiobiotin synthetase: bioD (L7H23_04615).
5) Dethiobiotin => Biotin. Dethiobiotin + Sulfur donor + 2 S-Adenosyl-L-methionine + 2 e- + 2 H+ <=> Biotin + 2 L-Methionine + 2 5'-Deoxyadenosine (R01078, EC 2.8.1.6). Catalysed by biotin synthase: bioB (L7H23_02400).

## Reaction sequence 5
1) GTP => (8S)-3',8-Cyclo-7,8-dihydroguanosine 5'-triphosphate. GTP + S-Adenosyl-L-methionine + Reduced acceptor <=> (8S)-3',8-Cyclo-7,8-dihydroguanosine 5'-triphosphate + 5'-Deoxyadenosine + L-Methionine + Acceptor (R09394, EC 4.1.99.22). Catalysed by GTP 3',8-cyclase: moaA (L7H23_16405).
2) (8S)-3',8-Cyclo-7,8-dihydroguanosine 5'-triphosphate => Precursor Z. (8S)-3',8-Cyclo-7,8-dihydroguanosine 5'-triphosphate + H2O <=> Precursor Z + Diphosphate (R11372, EC 4.6.1.17). Catalysed by cyclic pyranopterin monophosphate synthase: moaC (L7H23_02775).
3) Precursor Z => Molybdopterin. Precursor Z + 2 Thiocarboxy-[sulfur-carrier protein] <=> Molybdopterin + 2 Sulfur-carrier protein (R09395, EC 2.8.1.12). Catalysed by molybdopterin synthase catalytic subunit: L7H23_02880.
4) Molybdopterin => Adenylated molybdopterin. ATP + Molybdopterin <=> Diphosphate + Adenylated molybdopterin (R09726, EC 2.7.7.75). Catalysed by molybdopterin adenylyltransferase: moaB (L7H23_02670).
5) Adenylated molybdopterin => Molybdoenzyme molybdenum cofactor. Adenylated molybdopterin + Molybdate <=> Molybdoenzyme molybdenum cofactor + AMP + H2O (R09735, EC 2.10.1.1). Catalysed by molybdopterin molybdotransferase: L7H23_02780.

## Reaction sequence 6
1) IMP => N6-(1,2-Dicarboxyethyl)-AMP. GTP + IMP + L-Aspartate <=> GDP + Orthophosphate + N6-(1,2-Dicarboxyethyl)-AMP (R01135, EC 6.3.4.4). Catalysed by adenylosuccinate synthase: L7H23_16015.
2) N6-(1,2-Dicarboxyethyl)-AMP => AMP. N6-(1,2-Dicarboxyethyl)-AMP <=> Fumarate + AMP (R01083, EC 4.3.2.2). Catalysed by adenylosuccinate lyase: purB (L7H23_01860).
3) AMP => ADP. ATP + AMP <=> 2 ADP (R00127, EC 2.7.4.3). Catalysed by adenylate kinase: L7H23_10400.
4) ADP => ATP. ATP + NDP <=> ADP + Nucleoside triphosphate (R00331, EC 2.7.4.6). Catalysed by nucleoside-diphosphate kinase: ndk.

## Reaction sequence 7
1) Octanoyl-[acp] => [Lipoyl-carrier protein E2]-N6-octanoyl-L-lysine. Octanoyl-[acp] + Lipoyl-carrier protein E2 <=> [Lipoyl-carrier protein E2]-N6-octanoyl-L-lysine + Acyl-carrier protein (R12427, EC 2.3.1.181). Catalysed by lipoyl(octanoyl) transferase: lipB (L7H23_00580).
2) [Lipoyl-carrier protein E2]-N6-octanoyl-L-lysine => Enzyme N6-(dihydrolipoyl)lysine. [Lipoyl-carrier protein E2]-N6-octanoyl-L-lysine + [Fe-S] cluster scaffold protein carrying a [4Fe-4S]2+ cluster + 2 S-Adenosyl-L-methionine + 2 Reduced [2Fe-2S] ferredoxin + 8 H+ <=> Enzyme N6-(dihydrolipoyl)lysine + [Fe-S] cluster scaffold protein + 2 Hydrogen sulfide + 4 Fe2+ + 2 L-Methionine + 2 5'-Deoxyadenosine + 2 Oxidized [2Fe-2S] ferredoxin (R12423, EC 2.8.1.8). Catalysed by lipoyl synthase: lipA (L7H23_01400).
3) From the substrate of step 1: Octanoyl-[acp] => [Glycine cleavage system H]-N6-octanoyl-L-lysine. Octanoyl-[acp] + Glycine cleavage system H <=> [Glycine cleavage system H]-N6-octanoyl-L-lysine + Acyl-carrier protein (R12428, EC 2.3.1.181). Catalysed by lipoyl(octanoyl) transferase: lipB.
4) [Glycine cleavage system H]-N6-octanoyl-L-lysine => Dihydrolipoylprotein. [Glycine cleavage system H]-N6-octanoyl-L-lysine + [Fe-S] cluster scaffold protein carrying a [4Fe-4S]2+ cluster + 2 S-Adenosyl-L-methionine + 2 Reduced [2Fe-2S] ferredoxin + 8 H+ <=> Dihydrolipoylprotein + [Fe-S] cluster scaffold protein + 2 Hydrogen sulfide + 4 Fe2+ + 2 L-Methionine + 2 5'-Deoxyadenosine + 2 Oxidized [2Fe-2S] ferredoxin (R12424, EC 2.8.1.8). Catalysed by lipoyl synthase: lipA.

## Reaction sequence 8
1) L-Glutamate => gamma-L-Glutamyl-L-cysteine. ATP + L-Glutamate + L-Cysteine <=> ADP + Orthophosphate + gamma-L-Glutamyl-L-cysteine (R00894, EC 6.3.2.2). Catalysed by glutamate---cysteine ligase: L7H23_08995.
2) gamma-L-Glutamyl-L-cysteine => Glutathione. ATP + gamma-L-Glutamyl-L-cysteine + Glycine <=> ADP + Orthophosphate + Glutathione (R00497, EC 6.3.2.3). Catalysed by glutathione synthase: gshB (L7H23_17785).

## Reaction sequence 9 (genes listed for only part of it)
1) L-Glutamate => L-Glutamyl-tRNA(Glu). tRNA(Glu) + L-Glutamate + ATP <=> L-Glutamyl-tRNA(Glu) + Diphosphate + AMP (R05578, EC 6.1.1.17). Catalysed by glutamyl-tRNA synthetase: gltX (L7H23_02795), gltX (L7H23_10280).
2) L-Glutamyl-tRNA(Glu) => (S)-4-Amino-5-oxopentanoate. Reaction R04109. No gene is listed for this step.
3) (S)-4-Amino-5-oxopentanoate => 5-Aminolevulinate. 5-Aminolevulinate <=> (S)-4-Amino-5-oxopentanoate (R02272, EC 5.4.3.8). Catalysed by glutamate-1-semialdehyde 2,1-aminomutase: L7H23_03080, L7H23_03330.
4) 5-Aminolevulinate => Porphobilinogen. 2 5-Aminolevulinate <=> Porphobilinogen + 2 H2O (R00036, EC 4.2.1.24). Catalysed by porphobilinogen synthase: hemB (L7H23_13165).
5) Porphobilinogen => Hydroxymethylbilane. 4 Porphobilinogen + H2O <=> Hydroxymethylbilane + 4 Ammonia (R00084, EC 2.5.1.61). Catalysed by hydroxymethylbilane synthase: hemC (L7H23_10805).
6) Hydroxymethylbilane => Uroporphyrinogen III. Hydroxymethylbilane <=> Uroporphyrinogen III + H2O (R03165, EC 4.2.1.75). Catalysed by uroporphyrinogen-III synthase: L7H23_10810.
7) Uroporphyrinogen III => Coproporphyrinogen III. Uroporphyrinogen III <=> Coproporphyrinogen III + 4 CO2 (R03197, EC 4.1.1.37). Catalysed by uroporphyrinogen decarboxylase: hemE (L7H23_10645).
8) Coproporphyrinogen III => Protoporphyrinogen IX. Coproporphyrinogen III + Oxygen <=> Protoporphyrinogen IX + 2 CO2 + 2 H2O (R03220, EC 1.3.3.3). Catalysed by coproporphyrinogen III oxidase: hemF (L7H23_00595). Alternatively: Coproporphyrinogen III + 2 S-Adenosyl-L-methionine <=> Protoporphyrinogen IX + 2 CO2 + 2 L-Methionine + 2 5'-Deoxyadenosine (R06895, EC 1.3.98.3). Catalysed by oxygen-independent coproporphyrinogen III oxidase: hemN (L7H23_05290).
9) Protoporphyrinogen IX => Protoporphyrin. Protoporphyrinogen IX + 3 Acceptor <=> Protoporphyrin + 3 Reduced acceptor (R12605, EC 1.3.99.-). Catalysed by protoporphyrinogen IX oxidase: L7H23_10650.
10) Protoporphyrin => Heme. Protoporphyrin + Fe2+ <=> Heme + 2 H+ (R00310, EC 4.98.1.1). Catalysed by protoporphyrin/coproporphyrin ferrochelatase: hemH (L7H23_08575), hemH (L7H23_11030).

## Reaction sequence 10 (genes listed for only part of it)
1) GTP => 2,5-Diamino-6-(5-phospho-D-ribosylamino)pyrimidin-4(3H)-one. GTP + 4 H2O <=> Formate + 2,5-Diamino-6-(5-phospho-D-ribosylamino)pyrimidin-4(3H)-one + 2 Orthophosphate (R00425, EC 3.5.4.25). Catalysed by GTP cyclohydrolase II: ribA (L7H23_09500); 3,4-dihydroxy 2-butanone 4-phosphate synthase / GTP cyclohydrolase II: ribB (L7H23_10110).
2) 2,5-Diamino-6-(5-phospho-D-ribosylamino)pyrimidin-4(3H)-one => 5-Amino-6-(5'-phosphoribosylamino)uracil. 2,5-Diamino-6-(5-phospho-D-ribosylamino)pyrimidin-4(3H)-one + H2O <=> 5-Amino-6-(5'-phosphoribosylamino)uracil + Ammonia (R03459, EC 3.5.4.26). Catalysed by diaminohydroxyphosphoribosylaminopyrimidine deaminase / 5-amino-6-(5-phosphoribosylamino)uracil reductase: ribD (L7H23_10170).
3) 5-Amino-6-(5'-phosphoribosylamino)uracil => 5-Amino-6-(5'-phospho-D-ribitylamino)uracil. 5-Amino-6-(5'-phospho-D-ribitylamino)uracil + NADP+ <=> 5-Amino-6-(5'-phosphoribosylamino)uracil + NADPH + H+ (R03458, EC 1.1.1.193). Catalysed by diaminohydroxyphosphoribosylaminopyrimidine deaminase / 5-amino-6-(5-phosphoribosylamino)uracil reductase: ribD.
4) 5-Amino-6-(5'-phospho-D-ribitylamino)uracil => 5-Amino-6-(1-D-ribitylamino)uracil. Reaction R07280. No gene is listed for this step.
5) New starting compound: D-Ribulose 5-phosphate => L-3,4-Dihydroxybutan-2-one 4-phosphate. D-Ribulose 5-phosphate <=> L-3,4-Dihydroxybutan-2-one 4-phosphate + Formate (R07281, EC 4.1.99.12). Catalysed by 3,4-dihydroxy 2-butanone 4-phosphate synthase / GTP cyclohydrolase II: ribB.
6) 5-Amino-6-(1-D-ribitylamino)uracil + L-3,4-Dihydroxybutan-2-one 4-phosphate => 6,7-Dimethyl-8-(D-ribityl)lumazine. 5-Amino-6-(1-D-ribitylamino)uracil + L-3,4-Dihydroxybutan-2-one 4-phosphate <=> 6,7-Dimethyl-8-(D-ribityl)lumazine + 2 H2O + Orthophosphate (R04457, EC 2.5.1.78). Catalysed by 6,7-dimethyl-8-ribityllumazine synthase: ribH (L7H23_10115).
7) 6,7-Dimethyl-8-(D-ribityl)lumazine => Riboflavin. 2 6,7-Dimethyl-8-(D-ribityl)lumazine <=> Riboflavin + 5-Amino-6-(1-D-ribitylamino)uracil (R00066, EC 2.5.1.9). Catalysed by riboflavin synthase: L7H23_10165.
8) Riboflavin => FMN. ATP + Riboflavin <=> ADP + FMN (R00549, EC 2.7.1.26). Catalysed by riboflavin kinase / FMN adenylyltransferase: L7H23_12215.
9) FMN => FAD. ATP + FMN <=> Diphosphate + FAD (R00161, EC 2.7.7.2). Catalysed by riboflavin kinase / FMN adenylyltransferase: L7H23_12215.

## Reaction sequence 11 (genes listed for only part of it)
1) Malonyl-[acyl-carrier protein] => Malonyl-[acp] methyl ester. Reaction R09543. No gene is listed for this step.
2) Malonyl-[acp] methyl ester => 3-Ketoglutaryl-[acp] methyl ester. Malonyl-[acp] methyl ester + Malonyl-[acyl-carrier protein] <=> 3-Ketoglutaryl-[acp] methyl ester + CO2 + Acyl-carrier protein (R10115, EC 2.3.1.179). Catalysed by 3-oxoacyl-[acyl-carrier-protein] synthase II: fabF (L7H23_17860).
3) 3-Ketoglutaryl-[acp] methyl ester => 3-Hydroxyglutaryl-[acp] methyl ester. 3-Ketoglutaryl-[acp] methyl ester + NADPH + H+ <=> 3-Hydroxyglutaryl-[acp] methyl ester + NADP+ (R10116, EC 1.1.1.100). Catalysed by 3-oxoacyl-[acyl-carrier protein] reductase: L7H23_03435, fabG (L7H23_05985), L7H23_09760, L7H23_10975, L7H23_11235, L7H23_13345, L7H23_14005, L7H23_14885, L7H23_16380.
4) 3-Hydroxyglutaryl-[acp] methyl ester => Enoylglutaryl-[acp] methyl ester. 3-Hydroxyglutaryl-[acp] methyl ester <=> Enoylglutaryl-[acp] methyl ester + H2O (R10117, EC 4.2.1.59). Catalysed by 3-hydroxyacyl-[acyl-carrier-protein] dehydratase: fabZ (L7H23_06290).
5) Enoylglutaryl-[acp] methyl ester => Glutaryl-[acp] methyl ester. Enoylglutaryl-[acp] methyl ester + NADPH + H+ <=> Glutaryl-[acp] methyl ester + NADP+ (R10118, EC 1.3.1.10). Catalysed by enoyl-[acyl-carrier protein] reductase I: fabI (L7H23_17280).
6) Glutaryl-[acp] methyl ester => 3-Ketopimeloyl-[acp] methyl ester. Glutaryl-[acp] methyl ester + Malonyl-[acyl-carrier protein] <=> 3-Ketopimeloyl-[acp] methyl ester + CO2 + Acyl-carrier protein (R10119, EC 2.3.1.179). Catalysed by 3-oxoacyl-[acyl-carrier-protein] synthase II: fabF.
7) 3-Ketopimeloyl-[acp] methyl ester => 3-Hydroxypimeloyl-[acp] methyl ester. 3-Ketopimeloyl-[acp] methyl ester + NADPH + H+ <=> 3-Hydroxypimeloyl-[acp] methyl ester + NADP+ (R10120, EC 1.1.1.100). Catalysed by 3-oxoacyl-[acyl-carrier protein] reductase: L7H23_03435, fabG, L7H23_09760, L7H23_10975, L7H23_11235, L7H23_13345, L7H23_14005, L7H23_14885, L7H23_16380.
8) 3-Hydroxypimeloyl-[acp] methyl ester => Enoylpimeloyl-[acp] methyl ester. 3-Hydroxypimeloyl-[acp] methyl ester <=> Enoylpimeloyl-[acp] methyl ester + H2O (R10121, EC 4.2.1.59). Catalysed by 3-hydroxyacyl-[acyl-carrier-protein] dehydratase: fabZ.
9) Enoylpimeloyl-[acp] methyl ester => Pimeloyl-[acyl-carrier protein] methyl ester. Enoylpimeloyl-[acp] methyl ester + NADPH + H+ <=> Pimeloyl-[acyl-carrier protein] methyl ester + NADP+ (R10122, EC 1.3.1.10). Catalysed by enoyl-[acyl-carrier protein] reductase I: fabI.
10) Pimeloyl-[acyl-carrier protein] methyl ester => Pimeloyl-[acyl-carrier protein]. Reaction R09725. No gene is listed for this step.

## Reaction sequence 12 (genes listed for only part of it)
1) L-Glutamyl-tRNA(Glu) => (S)-4-Amino-5-oxopentanoate. Reaction R04109. No gene is listed for this step.
2) (S)-4-Amino-5-oxopentanoate => 5-Aminolevulinate. Reaction R02272 (L7H23_03080, L7H23_03330), as in step 3 of reaction sequence 9.
3) 5-Aminolevulinate => Porphobilinogen. Reaction R00036 (hemB), as in step 4 of reaction sequence 9.
4) Porphobilinogen => Hydroxymethylbilane. Reaction R00084 (hemC), as in step 5 of reaction sequence 9.
5) Hydroxymethylbilane => Uroporphyrinogen III. Reaction R03165 (L7H23_10810), as in step 6 of reaction sequence 9.
6) Uroporphyrinogen III => Precorrin 2. 2 S-Adenosyl-L-methionine + Uroporphyrinogen III <=> 2 S-Adenosyl-L-homocysteine + Precorrin 2 (R03194, EC 2.1.1.107). Catalysed by uroporphyrin-III C-methyltransferase / precorrin-2 dehydrogenase / sirohydrochlorin ferrochelatase: L7H23_14690; uroporphyrin-III C-methyltransferase: cobA (L7H23_03960).
7) Precorrin 2 => Sirohydrochlorin. Precorrin 2 + NAD+ <=> Sirohydrochlorin + NADH + H+ (R03947, EC 1.3.1.76). Catalysed by uroporphyrin-III C-methyltransferase / precorrin-2 dehydrogenase / sirohydrochlorin ferrochelatase: L7H23_14690.
8) Sirohydrochlorin => Siroheme. Siroheme + 2 H+ <=> Fe2+ + Sirohydrochlorin (R02864, EC 4.99.1.4). Catalysed by uroporphyrin-III C-methyltransferase / precorrin-2 dehydrogenase / sirohydrochlorin ferrochelatase: L7H23_14690.

## Reaction sequence 13
1) L-Glutamine => Carbamoyl phosphate. 2 ATP + L-Glutamine + HCO3- + H2O <=> 2 ADP + Orthophosphate + L-Glutamate + Carbamoyl phosphate (R00575, EC 6.3.5.5). Catalysed by carbamoyl-phosphate synthase large subunit: carB (L7H23_16525); carbamoyl-phosphate synthase small subunit: carA (L7H23_16515).
2) Carbamoyl phosphate => N-Carbamoyl-L-aspartate. Carbamoyl phosphate + L-Aspartate <=> Orthophosphate + N-Carbamoyl-L-aspartate (R01397, EC 2.1.3.2). Catalysed by aspartate carbamoyltransferase catalytic subunit: L7H23_04515.
3) N-Carbamoyl-L-aspartate => (S)-Dihydroorotate. (S)-Dihydroorotate + H2O <=> N-Carbamoyl-L-aspartate (R01993, EC 3.5.2.3). Catalysed by dihydroorotase: L7H23_04520, pyrC (L7H23_16905).
4) (S)-Dihydroorotate => Orotate. (S)-Dihydroorotate + Quinone <=> Orotate + Hydroquinone (R01868, EC 1.3.5.2). Catalysed by dihydroorotate dehydrogenase: L7H23_17370.
5) Orotate + 5-Phospho-alpha-D-ribose 1-diphosphate => Orotidine 5'-phosphate. Orotidine 5'-phosphate + Diphosphate <=> Orotate + 5-Phospho-alpha-D-ribose 1-diphosphate (R01870, EC 2.4.2.10). Catalysed by orotate phosphoribosyltransferase: pyrE (L7H23_17095).
6) Orotidine 5'-phosphate => UMP. Orotidine 5'-phosphate <=> UMP + CO2 (R00965, EC 4.1.1.23). Catalysed by orotidine-5'-phosphate decarboxylase: pyrF (L7H23_01870).

## Reaction sequence 14 (genes listed for only part of it)
1) Chorismate <=> 4-Hydroxybenzoate. Reaction R01302. No gene is listed for this step.
2) 4-Hydroxybenzoate + all-trans-Polyprenyl diphosphate => 4-Hydroxy-3-polyprenylbenzoate. all-trans-Polyprenyl diphosphate + 4-Hydroxybenzoate <=> 4-Hydroxy-3-polyprenylbenzoate + Diphosphate (R05000, EC 2.5.1.39). Catalysed by 4-hydroxybenzoate polyprenyltransferase: ubiA (L7H23_08960).
3) 4-Hydroxy-3-polyprenylbenzoate => 2-Polyprenylphenol. Reaction R04985. No gene is listed for this step.
4) 2-Polyprenylphenol => 2-Polyprenyl-6-hydroxyphenol. Reaction R08768. No gene is listed for this step.
5) 2-Polyprenyl-6-hydroxyphenol => 2-Polyprenyl-6-methoxyphenol. 2-Polyprenyl-6-hydroxyphenol + S-Adenosyl-L-methionine <=> 2-Polyprenyl-6-methoxyphenol + S-Adenosyl-L-homocysteine (R08769, EC 2.1.1.222). Catalysed by 2-polyprenyl-6-hydroxyphenyl methylase / 3-demethylubiquinone-9 3-methyltransferase: ubiG (L7H23_06620).
6) 2-Polyprenyl-6-methoxyphenol => 2-Methoxy-6-all-trans-polyprenyl-1,4-benzoquinol. 2-Polyprenyl-6-methoxyphenol + Oxygen <=> 2-Methoxy-6-all-trans-polyprenyl-1,4-benzoquinol + H2O (R12658, EC 1.14.13.-). Catalysed by 2-octaprenyl-6-methoxyphenol hydroxylase: L7H23_09480.
7) 2-Methoxy-6-all-trans-polyprenyl-1,4-benzoquinol => 5-Methoxy-2-methyl-3-(all-trans-polyprenyl)benzene-1,4-diol. S-Adenosyl-L-methionine + 2-Methoxy-6-all-trans-polyprenyl-1,4-benzoquinol <=> S-Adenosyl-L-homocysteine + 5-Methoxy-2-methyl-3-(all-trans-polyprenyl)benzene-1,4-diol (R09737, EC 2.1.1.201). Catalysed by demethylmenaquinone methyltransferase / 2-methoxy-6-polyprenyl-1,4-benzoquinol methylase: L7H23_09210.
8) 5-Methoxy-2-methyl-3-(all-trans-polyprenyl)benzene-1,4-diol => 3-Demethylubiquinol. 5-Methoxy-2-methyl-3-(all-trans-polyprenyl)benzene-1,4-diol + Reduced acceptor + Oxygen <=> 3-Demethylubiquinol + Acceptor + H2O (R12067, EC 1.14.99.60). Catalysed by 3-demethoxyubiquinol 3-hydroxylase: L7H23_14430.
9) 3-Demethylubiquinol => Ubiquinol. S-Adenosyl-L-methionine + 3-Demethylubiquinol <=> S-Adenosyl-L-homocysteine + Ubiquinol (R12657, EC 2.1.1.64). Catalysed by 2-polyprenyl-6-hydroxyphenyl methylase / 3-demethylubiquinone-9 3-methyltransferase: ubiG.

## Reaction sequence 15 (genes listed for only part of it)
1) Sulfur-carrier protein => Adenylyl-[sulfur-carrier protein]. Reaction R07459. No gene is listed for this step.
2) Adenylyl-[sulfur-carrier protein] => Thiocarboxy-[sulfur-carrier protein]. Reaction R07461. No gene is listed for this step.
3) New starting compound: L-Tyrosine => Iminoglycine. Reaction R10246. No gene is listed for this step.
4) 1-Deoxy-D-xylulose 5-phosphate + Iminoglycine + Thiocarboxy-[sulfur-carrier protein] => 2-[(2R,5Z)-2-Carboxy-4-methylthiazol-5(2H)-ylidene]ethyl phosphate. 1-Deoxy-D-xylulose 5-phosphate + Iminoglycine + Thiocarboxy-[sulfur-carrier protein] <=> 2-[(2R,5Z)-2-Carboxy-4-methylthiazol-5(2H)-ylidene]ethyl phosphate + Sulfur-carrier protein + 2 H2O (R10247, EC 2.8.1.10). Catalysed by thiazole synthase: L7H23_16855.
5) 2-[(2R,5Z)-2-Carboxy-4-methylthiazol-5(2H)-ylidene]ethyl phosphate => 2-(2-Carboxy-4-methylthiazol-5-yl)ethyl phosphate. Reaction R09977. No gene is listed for this step.
6) New starting compound: Aminoimidazole ribotide => 4-Amino-2-methyl-5-(phosphooxymethyl)pyrimidine. Aminoimidazole ribotide + S-Adenosyl-L-methionine <=> 4-Amino-2-methyl-5-(phosphooxymethyl)pyrimidine + 5'-Deoxyadenosine + L-Methionine + Formate + CO (R03472, EC 4.1.99.17). Catalysed by phosphomethylpyrimidine synthase: thiC (L7H23_12110).
7) 4-Amino-2-methyl-5-(phosphooxymethyl)pyrimidine => 4-Amino-5-hydroxymethyl-2-methylpyrimidine diphosphate. ATP + 4-Amino-2-methyl-5-(phosphooxymethyl)pyrimidine <=> ADP + 4-Amino-5-hydroxymethyl-2-methylpyrimidine diphosphate (R04509, EC 2.7.4.7). Catalysed by hydroxymethylpyrimidine/phosphomethylpyrimidine kinase: thiD (L7H23_00315).
8) 4-Amino-5-hydroxymethyl-2-methylpyrimidine diphosphate + 2-(2-Carboxy-4-methylthiazol-5-yl)ethyl phosphate => Thiamin monophosphate. 4-Amino-5-hydroxymethyl-2-methylpyrimidine diphosphate + 2-(2-Carboxy-4-methylthiazol-5-yl)ethyl phosphate <=> Thiamin monophosphate + Diphosphate + CO2 (R10712, EC 2.5.1.3). Catalysed by thiamine-phosphate pyrophosphorylase: thiE (L7H23_00820), L7H23_10045.
9) Thiamin monophosphate => Thiamin diphosphate. ATP + Thiamin monophosphate <=> ADP + Thiamin diphosphate (R00617, EC 2.7.4.16). Catalysed by thiamine-monophosphate kinase: thiL (L7H23_17690).

## Reaction sequence 16 (genes listed for only part of it)
1) D-Erythrose 4-phosphate <=> 4-Phospho-D-erythronate. Reaction R01825. No gene is listed for this step.
2) 4-Phospho-D-erythronate <=> 2-Oxo-3-hydroxy-4-phosphobutanoate. Reaction R04210. No gene is listed for this step.
3) 2-Oxo-3-hydroxy-4-phosphobutanoate <=> O-Phospho-4-hydroxy-L-threonine. O-Phospho-4-hydroxy-L-threonine + 2-Oxoglutarate <=> 2-Oxo-3-hydroxy-4-phosphobutanoate + L-Glutamate (R05085, EC 2.6.1.52). Catalysed by phosphoserine aminotransferase: L7H23_16040.
4) O-Phospho-4-hydroxy-L-threonine => 2-Amino-3-oxo-4-phosphonooxybutyrate. O-Phospho-4-hydroxy-L-threonine + NAD+ <=> 2-Amino-3-oxo-4-phosphonooxybutyrate + NADH + H+ (R05681, EC 1.1.1.262). Catalysed by 4-hydroxythreonine-4-phosphate dehydrogenase: pdxA (L7H23_05135).
5) 2-Amino-3-oxo-4-phosphonooxybutyrate => 3-Amino-2-oxopropyl phosphate. 2-Amino-3-oxo-4-phosphonooxybutyrate <=> 3-Amino-2-oxopropyl phosphate + CO2 (R07406, EC 1.1.1.262). Catalysed by 4-hydroxythreonine-4-phosphate dehydrogenase: pdxA.
6) 3-Amino-2-oxopropyl phosphate => Pyridoxine phosphate. 3-Amino-2-oxopropyl phosphate + 1-Deoxy-D-xylulose 5-phosphate <=> Pyridoxine phosphate + Orthophosphate + 2 H2O (R05838, EC 2.6.99.2). Catalysed by pyridoxine 5-phosphate synthase: L7H23_17090.
7) Pyridoxine phosphate => Pyridoxal phosphate. Pyridoxine phosphate + Oxygen <=> Hydrogen peroxide + Pyridoxal phosphate (R00278, EC 1.4.3.5). Catalysed by pyridoxamine 5'-phosphate oxidase: pdxH (L7H23_17265).

## Reaction sequence 17 (genes listed for only part of it)
1) L-Tryptophan => L-Formylkynurenine. L-Tryptophan + Oxygen <=> L-Formylkynurenine (R00678, EC 1.13.11.11). Catalysed by tryptophan 2,3-dioxygenase: L7H23_13735.
2) L-Formylkynurenine => L-Kynurenine. Reaction R01959. No gene is listed for this step.
3) L-Kynurenine => 3-Hydroxy-L-kynurenine. Reaction R01960. No gene is listed for this step.
4) 3-Hydroxy-L-kynurenine => 3-Hydroxyanthranilate. 3-Hydroxy-L-kynurenine + H2O <=> 3-Hydroxyanthranilate + L-Alanine (R02668, EC 3.7.1.3). Catalysed by kynureninase: L7H23_13730.
5) 3-Hydroxyanthranilate => 2-Amino-3-carboxymuconate semialdehyde. Reaction R02665. No gene is listed for this step.
6) 2-Amino-3-carboxymuconate semialdehyde => Quinolinate. Quinolinate + H2O <=> 2-Amino-3-carboxymuconate semialdehyde (R04293). Non-enzymatic.
7) Quinolinate => Nicotinate D-ribonucleotide. Reaction R03348 (nadC), as in step 3 of reaction sequence 2.
8) Nicotinate D-ribonucleotide => Deamino-NAD+. Reaction R03005 (L7H23_14460), as in step 4 of reaction sequence 2.
9) Deamino-NAD+ => NAD+. Reaction R00189 (L7H23_10290), as in step 5 of reaction sequence 2.

## Reaction sequence 18 (genes listed for only part of it)
1) Tetrahydrofolate => 5,10-Methylenetetrahydrofolate. 5,10-Methylenetetrahydrofolate + Glycine + H2O <=> Tetrahydrofolate + L-Serine (R00945, EC 2.1.2.1). Catalysed by glycine hydroxymethyltransferase: L7H23_18275.
2) 5,10-Methylenetetrahydrofolate <=> 5,10-Methenyltetrahydrofolate. 5,10-Methylenetetrahydrofolate + NADP+ <=> 5,10-Methenyltetrahydrofolate + NADPH (R01220, EC 1.5.1.5). Catalysed by methylenetetrahydrofolate dehydrogenase (NADP+) / methenyltetrahydrofolate cyclohydrolase: folD (L7H23_11850).
3) 5,10-Methenyltetrahydrofolate <=> 10-Formyltetrahydrofolate. 5,10-Methenyltetrahydrofolate + H2O <=> 10-Formyltetrahydrofolate + H+ (R01655, EC 3.5.4.9). Catalysed by methylenetetrahydrofolate dehydrogenase (NADP+) / methenyltetrahydrofolate cyclohydrolase: folD.
4) 10-Formyltetrahydrofolate => Tetrahydrofolate. Reaction R00943. No gene is listed for this step.

## Reaction sequence 19 (genes listed for only part of it)
1) L-Valine <=> 3-Methyl-2-oxobutanoic acid. L-Valine + 2-Oxoglutarate <=> 3-Methyl-2-oxobutanoic acid + L-Glutamate (R01214, EC 2.6.1.42). Catalysed by branched-chain amino acid aminotransferase: L7H23_02295, L7H23_06980.
2) 3-Methyl-2-oxobutanoic acid => 2-Dehydropantoate. 5,10-Methylenetetrahydrofolate + 3-Methyl-2-oxobutanoic acid + H2O <=> Tetrahydrofolate + 2-Dehydropantoate (R01226, EC 2.1.2.11). Catalysed by 3-methyl-2-oxobutanoate hydroxymethyltransferase: panB (L7H23_07325).
3) 2-Dehydropantoate => (R)-Pantoate. Reaction R02472. No gene is listed for this step.
4) New starting compound: L-Aspartate => beta-Alanine. Reaction R00489. No gene is listed for this step.
5) (R)-Pantoate + beta-Alanine => Pantothenate. ATP + (R)-Pantoate + beta-Alanine <=> AMP + Diphosphate + Pantothenate (R02473, EC 6.3.2.1). Catalysed by pantoate--beta-alanine ligase: panC (L7H23_10230).

## Further reactions
Hydrogenobyrinate a,c diamide => Cob(II)yrinate a,c diamide. Hydrogenobyrinate a,c diamide + Cobalt ion + ATP + H2O <=> Cob(II)yrinate a,c diamide + Orthophosphate + ADP + H+ (R05227, EC 6.6.1.2). Catalysed by cobaltochelatase CobS: cobS (L7H23_05225); cobaltochelatase CobT: cobT (L7H23_05240).
Demethylmenaquinol => Menaquinol. Demethylmenaquinol + S-Adenosyl-L-methionine <=> Menaquinol + S-Adenosyl-L-homocysteine (R09736, EC 2.1.1.163). Catalysed by demethylmenaquinone methyltransferase / 2-methoxy-6-polyprenyl-1,4-benzoquinol methylase: L7H23_09210.
Cob(II)yrinate a,c diamide => Adenosyl cobyrinate a,c diamide. 2 ATP + 2 Cob(II)yrinate a,c diamide + [Reduced NADPH---hemoprotein reductase] <=> 2 Triphosphate + 2 Adenosyl cobyrinate a,c diamide + [Oxidized NADPH---hemoprotein reductase] (R12184, EC 2.5.1.17). Catalysed by cob(I)alamin adenosyltransferase: L7H23_11785.
Coproporphyrin III => Fe-coproporphyrin III. Fe-coproporphyrin III + 2 H+ <=> Coproporphyrin III + Fe2+ (R11329, EC 4.99.1.9). Catalysed by protoporphyrin/coproporphyrin ferrochelatase: hemH.
D-Fructose 6-phosphate => D-Mannose 6-phosphate. D-Mannose 6-phosphate <=> D-Fructose 6-phosphate (R00772, EC 5.3.1.8). Catalysed by mannose-6-phosphate isomerase: L7H23_03890.
Glycine => 5-Aminolevulinate. Succinyl-CoA + Glycine <=> 5-Aminolevulinate + CoA + CO2 (R00830, EC 2.3.1.37). Catalysed by 5-aminolevulinate synthase: hemA (L7H23_02520).
6-(Hydroxymethyl)-7,8-dihydropterin => Dihydropteroate. 6-(Hydroxymethyl)-7,8-dihydropterin + 4-Aminobenzoate <=> Dihydropteroate + H2O (R03066, EC 2.5.1.15). Catalysed by dihydropteroate synthase: folP (L7H23_00335).
6-Hydroxymethyl-7,8-dihydropterin diphosphate => Dihydropteroate. 6-Hydroxymethyl-7,8-dihydropterin diphosphate + 4-Aminobenzoate <=> Diphosphate + Dihydropteroate (R03067, EC 2.5.1.15). Catalysed by dihydropteroate synthase: folP.
Dihydropteroate => Dihydrofolate. ATP + Dihydropteroate + L-Glutamate <=> ADP + Orthophosphate + Dihydrofolate (R02237, EC 6.3.2.12, 6.3.2.17). Catalysed by dihydrofolate synthase / folylpolyglutamate synthase: L7H23_01895.
Dihydrofolate <=> Tetrahydrofolate. Tetrahydrofolate + NAD+ <=> Dihydrofolate + NADH + H+ (R00936, EC 1.5.1.3). Catalysed by dihydrofolate reductase: L7H23_12225.
Dihydrofolate <=> Tetrahydrofolate. Tetrahydrofolate + NADP+ <=> Dihydrofolate + NADPH + H+ (R00939, EC 1.5.1.3). Catalysed by dihydrofolate reductase: L7H23_12225.
D-Glucose 1-phosphate => UDP-glucose. UTP + D-Glucose 1-phosphate <=> Diphosphate + UDP-glucose (R00289, EC 2.7.7.9). Catalysed by UTP--glucose-1-phosphate uridylyltransferase: galU (L7H23_07615).
UDP-glucose => UDP-glucuronate. UDP-glucose + H2O + 2 NAD+ <=> UDP-glucuronate + 2 NADH + 2 H+ (R00286, EC 1.1.1.22). Catalysed by UDPglucose 6-dehydrogenase: L7H23_03750.
L-Gulonate => L-Gulono-1,4-lactone. L-Gulono-1,4-lactone + H2O <=> L-Gulonate (R02933, EC 3.1.1.17). Catalysed by gluconolactonase: L7H23_05595, L7H23_14165.
3-Aminopropanal => beta-Alanine. 3-Aminopropanal + NAD+ + H2O <=> beta-Alanine + NADH + H+ (R00904, EC 1.2.1.3). Catalysed by aldehyde dehydrogenase (NAD+): L7H23_13430.
8-Amino-7-(carboxyamino)nonanoate => Dethiobiotin. 8-Amino-7-(carboxyamino)nonanoate + ATP <=> Dethiobiotin + ADP + Orthophosphate (R12934, EC 6.3.3.3). Catalysed by dethiobiotin synthetase: bioD.
7,8-Dihydroneopterin 3'-triphosphate => 7,8-Dihydroneopterin. 7,8-Dihydroneopterin 3'-triphosphate + 3 H2O <=> 7,8-Dihydroneopterin + 3 Orthophosphate (R04620, EC 3.1.3.1). Catalysed by alkaline phosphatase D: L7H23_03270, L7H23_03370, L7H23_11195, L7H23_14480.
Chorismate => 4-Amino-4-deoxychorismate. Chorismate + L-Glutamine <=> 4-Amino-4-deoxychorismate + L-Glutamate (R01716, EC 2.6.1.85). Catalysed by para-aminobenzoate synthetase / 4-amino-4-deoxychorismate lyase: pabB (L7H23_13620).
4-Amino-4-deoxychorismate => 4-Aminobenzoate. 4-Amino-4-deoxychorismate <=> 4-Aminobenzoate + Pyruvate (R05553, EC 4.1.3.38). Catalysed by para-aminobenzoate synthetase / 4-amino-4-deoxychorismate lyase: pabB.
Heme => Heme O. Heme + H2O + trans,trans-Farnesyl diphosphate <=> Heme O + Diphosphate (R07411, EC 2.5.1.141). Catalysed by heme o synthase: L7H23_17110.
Heme O => Heme A. Heme O + H2O + 2 Acceptor <=> Heme A + 2 Reduced acceptor (R07412, EC 1.17.99.9). Catalysed by heme a synthase: L7H23_07585.
GTP => 7,8-Dihydroneopterin 3'-triphosphate. GTP + H2O <=> 7,8-Dihydroneopterin 3'-triphosphate + Formate (R00424, EC 3.5.4.16). Catalysed by GTP cyclohydrolase IA: folE (L7H23_06040), folE (L7H23_11000).
4-Methyl-5-(2-phosphooxyethyl)thiazole + 4-Amino-5-hydroxymethyl-2-methylpyrimidine diphosphate => Thiamin monophosphate. 4-Amino-5-hydroxymethyl-2-methylpyrimidine diphosphate + 4-Methyl-5-(2-phosphooxyethyl)thiazole <=> Diphosphate + Thiamin monophosphate (R03223, EC 2.5.1.3). Catalysed by thiamine-phosphate pyrophosphorylase: thiE, L7H23_10045.
NAD+ => NADP+. ATP + NAD+ <=> ADP + NADP+ (R00104, EC 2.7.1.23). Catalysed by NAD+ kinase: L7H23_16400.
Dihydrofolate <=> Folate. Dihydrofolate + NAD+ <=> Folate + NADH + H+ (R02235, EC 1.5.1.3). Catalysed by dihydrofolate reductase: L7H23_12225.
Folate => Tetrahydrofolate. Tetrahydrofolate + 2 NAD+ <=> Folate + 2 NADH + 2 H+ (R00937, EC 1.5.1.3). Catalysed by dihydrofolate reductase: L7H23_12225.
Tetrahydrofolate <=> THF-L-glutamate. ATP + Tetrahydrofolate + L-Glutamate <=> ADP + Orthophosphate + THF-L-glutamate (R00942, EC 6.3.2.17). Catalysed by dihydrofolate synthase / folylpolyglutamate synthase: L7H23_01895.
Folate => Tetrahydrofolate. Tetrahydrofolate + 2 NADP+ <=> Folate + 2 NADPH + 2 H+ (R00940, EC 1.5.1.3). Catalysed by dihydrofolate reductase: L7H23_12225.
Dihydrofolate <=> Folate. Dihydrofolate + NADP+ <=> Folate + NADPH + H+ (R02236, EC 1.5.1.3). Catalysed by dihydrofolate reductase: L7H23_12225.
UDP-glucuronate <=> UDP-D-galacturonate (R01385, EC 5.1.3.6). Catalysed by UDP-glucuronate 4-epimerase: L7H23_03850.
4-Amino-5-hydroxymethyl-2-methylpyrimidine => 4-Amino-2-methyl-5-(phosphooxymethyl)pyrimidine. ATP + 4-Amino-5-hydroxymethyl-2-methylpyrimidine <=> ADP + 4-Amino-2-methyl-5-(phosphooxymethyl)pyrimidine (R03471, EC 2.7.1.49). Catalysed by hydroxymethylpyrimidine/phosphomethylpyrimidine kinase: thiD.
Enzyme N6-(dihydrolipoyl)lysine <=> Enzyme N6-(lipoyl)lysine. Enzyme N6-(dihydrolipoyl)lysine + NAD+ <=> Enzyme N6-(lipoyl)lysine + NADH + H+ (R07618, EC 1.8.1.4). Catalysed by dihydrolipoyl dehydrogenase: lpdA (L7H23_02315), lpdA (L7H23_07455).
L-Methionine => S-Adenosyl-L-methionine. Orthophosphate + Diphosphate + S-Adenosyl-L-methionine <=> ATP + L-Methionine + H2O (R00177, EC 2.5.1.6). Catalysed by S-adenosylmethionine synthetase: metK (L7H23_08120).
Cob(I)alamin => Cobamide coenzyme. ATP + Cob(I)alamin <=> Triphosphate + Cobamide coenzyme (R01492, EC 2.5.1.17). Catalysed by cob(I)alamin adenosyltransferase: L7H23_11785.
3-(4-Hydroxyphenyl)pyruvate => Homogentisate. 3-(4-Hydroxyphenyl)pyruvate + Oxygen <=> Homogentisate + CO2 (R02521, EC 1.13.11.27). Catalysed by 4-hydroxyphenylpyruvate dioxygenase: hppD (L7H23_08315).
L-Cysteine => [Enzyme]-S-sulfanylcysteine. [Enzyme]-cysteine + L-Cysteine <=> [Enzyme]-S-sulfanylcysteine + L-Alanine (R07460, EC 2.8.1.7). Catalysed by cysteine desulfurase: L7H23_18295.
7,8-Dihydrobiopterin => Tetrahydrobiopterin. Tetrahydrobiopterin + NADP+ <=> 7,8-Dihydrobiopterin + NADPH + H+ (R11765, EC 1.5.1.3). Catalysed by dihydrofolate reductase: L7H23_12225.
THF-polyglutamate <=> THF-polyglutamate. ATP + THF-polyglutamate(n) + L-Glutamate <=> ADP + Orthophosphate + THF-polyglutamate(n+1) (R04241, EC 6.3.2.17). Catalysed by dihydrofolate synthase / folylpolyglutamate synthase: L7H23_01895.

## Other genes on the map
folK (L7H23_02220): (GenBank) 2-amino-4-hydroxy-6-hydroxymethyldihydropteridine diphosphokinase [K00950; EC 2.7.6.3]

This pathway is Biosynthesis of cofactors - Sphingopyxis sp. BSN-002.
KEGG pathway spbs01240
Class: Pathway map

## Modules complete in this genome
Adenine ribonucleotide biosynthesis, IMP => ADP,ATP (M00049)
Pyrimidine ribonucleotide biosynthesis, UMP => UDP/UTP,CDP/CTP (M00052)
NAD biosynthesis, aspartate => quinolinate => NAD (M00115)
Glutathione biosynthesis, glutamate => glutathione (M00118)
Coenzyme A biosynthesis, pantothenate => CoA (M00120)
Biotin biosynthesis, pimeloyl-ACP/CoA => biotin (M00123)
Lipoic acid biosynthesis, plants and bacteria, octanoyl-ACP => dihydrolipoyl-E2/H (M00881)
Molybdenum cofactor biosynthesis, GTP => molybdenum cofactor (M00880)
